Cardiolipin Biosynthesis CL(i-12:0/i-12:0/i-22:0/a-25:0)[rac] (SMP0554722)

Organism: Bos taurus
Category: Metabolite Pathway / Metabolic
Propagated by homology from SMP0376615

Reactions among these elements:
1. Dihydroxyacetone phosphate + NADH => Glycerol 3-phosphate + NAD; enzyme: Glycerol-3-phosphate dehydrogenase [NAD(+)], cytoplasmic (GPD1)
2. Isododecanoyl-CoA + Glycerol 3-phosphate => Coenzyme A + LysoPA(i-12:0/0:0); enzyme: Glycerol-3-phosphate acyltransferase
3. LysoPA(i-12:0/0:0) + Isododecanoyl-CoA => PA(i-12:0/i-12:0) + Coenzyme A; enzyme: 1-Acyl-sn-glycerol-3-phosphate acyltransferase epsilon
4. Cytidine triphosphate + PA(i-12:0/i-12:0) => Pyrophosphate + CDP-DG(i-12:0/i-12:0); enzyme: Phosphatidate cytidylyltransferase 2
5. CDP-DG(i-12:0/i-12:0) + Glycerol 3-phosphate => PGP(i-12:0/i-12:0) + Cytidine monophosphate; enzyme: CDP-diacylglycerol--glycerol-3-phosphate 3-phosphatidyltransferase, mitochondrial

Proteins:
Glycerol-3-phosphate dehydrogenase [NAD(+)], cytoplasmic (GPD1, Q5EA88); Glycerol-3-phosphate dehydrogenase [NAD(+)], cytoplasmic (GPD1, Q2HJE6); Phosphatidate cytidylyltransferase 2 (CDS2, A0JNC1); CDP-diacylglycerol--glycerol-3-phosphate 3-phosphatidyltransferase, mitochondrial (PGS1, Q2KJ28); Glycerol-3-phosphate acyltransferase; 1-Acyl-sn-glycerol-3-phosphate acyltransferase epsilon; Phosphatidylglycerophosphatase and protein-tyrosine phosphatase 1; Cardiolipin synthase

Genes in the diagram:
GPAM, AGPAT4, PTPMT1, CRLS1

Metabolites:
CDP-DG(i-12:0/i-12:0); CDP-DG(i-22:0/a-25:0); Coenzyme A; Cytidine monophosphate; Cytidine triphosphate; Dihydroxyacetone phosphate; Glycerol 3-phosphate; Hydrogen Ion; Isododecanoyl-CoA; LysoPA(i-12:0/0:0); NAD; NADH; PA(i-12:0/i-12:0); PG(16:0/16:0); PGP(i-12:0/i-12:0); Phosphate; Pyrophosphate; Water

Description:
Cardiolipin (CL) is an important component of the inner mitochondrial membrane where it constitutes about 20% of the total lipid composition. It is essential for the optimal function of numerous enzymes that are involved in mitochondrial energy metabolism (Wikipedia). Cardiolipin biosynthesis occurs mainly in the mitochondria, but there also exists an alternative synthesis route for CDP-diacylglycerol that takes place in the endoplasmic reticulum. This second route may supplement this pathway. All membrane-localized enzymes are coloured dark green in the image. First, dihydroxyacetone phosphate (or glycerone phosphate) from glycolysis is used by the cytosolic enzyme glycerol-3-phosphate dehydrogenase [NAD(+)] to synthesize sn-glycerol 3-phosphate. Second, the mitochondrial outer membrane enzyme glycerol-3-phosphate acyltransferase esterifies an acyl-group to the sn-1 position of sn-glycerol 3-phosphate to form 1-acyl-sn-glycerol 3-phosphate (lysophosphatidic acid or LPA). Third, the enzyme 1-acyl-sn-glycerol-3-phosphate acyltransferase converts LPA into phosphatidic acid (PA or 1,2-diacyl-sn-glycerol 3-phosphate) by esterifying an acyl-group to the sn-2 position of the glycerol backbone. PA is then transferred to the inner mitochondrial membrane to continue cardiolipin synthesis. Fourth, magnesium-dependent phosphatidate cytidylyltransferase catalyzes the conversion of PA into CDP-diacylglycerol. Fifth, CDP-diacylglycerol--glycerol-3-phosphate 3-phosphatidyltransferase synthesizes phosphatidylglycerophosphate (PGP). Sixth, phosphatidylglycerophosphatase and protein-tyrosine phosphatase dephosphorylates PGP to form phosphatidylglycerol (PG). Last, cardiolipin synthase catalyzes the synthesis of cardiolipin by transferring a phosphatidyl group from a second CDP-diacylglycerol to PG. It requires a divalent metal cation cofactor.

References:
PMID 16305752, PMID 16276094, PMID 19393038